# Folate transport and metabolism - Tolypothrix sp. PCC 7601
KEGG pathway toi04981
Organism: Tolypothrix sp. PCC 7601 (Prokaryotes > Bacteria > Cyanobacteriota > Tolypothrix)
Projected from a reference pathway through KEGG orthologs, so not all of it need apply to this organism.
Only part of this genome's gene assignments is listed here.
Class: Organismal Systems > Digestive system

Genes
  metH (HG267_18870): (GenBank) methionine synthase [K00548; EC 2.1.1.13]
  HG267_10800: serine hydroxymethyltransferase [K00600; EC 2.1.2.1]
  HG267_17155: 5-formyltetrahydrofolate cyclo-ligase [K01934; EC 6.3.3.2]
